ethylbenzene degradation (anaerobic) in an organism or community that the file does not name
Subsystem of metaCyc (sthiele/pyasp), a genome-scale metabolic model of an organism or community that the file does not name. It holds 4 reactions.
The model file names no subsystems; reactions are grouped by the subsystem or pathway that their identifiers have in BiGG, VMH, KEGG or MetaCyc, so a group may be only a fragment of its pathway.

reaction | equation | compartment | EC | gene rule | PMID
ethylbenzene dehydrogenase | ethylbenzene: C8H10 + H2O: H2O + an oxidized electron acceptor: <=> S-1-phenylethanol: C8H10O + a reduced electron acceptor: H2an oxidized electron acceptor | CCO-CYTOSOL | - | - | -
rxn11652 | S-1-phenylethanol: C8H10O + NAD+: C21H26N7O14P2 <=> H+: H + acetophenone: C8H8O + NADH: C21H27N7O14P2 | CCO-CYTOSOL | - | - | -
Acetophenone: carbon-dioxide ligase | acetophenone: C8H8O + CO2: CO2 + ATP: C10H13N5O13P3 + 2 H2O: H2O <=> 4 H+: H + benzoyl-acetate: C9H7O3 + AMP: C10H12N5O7P + 2 phosphate: HO4P | CCO-CYTOSOL | - | - | -
Benzoyl acetate: CoA ligase | benzoyl-acetate: C9H7O3 + coenzyme A: C21H32N7O16P3S + ATP: C10H13N5O13P3 <=> H+: H + 3-oxo-3-phenylpropionyl-CoA: C30H38N7O18P3S + AMP: C10H12N5O7P + diphosphate: HO7P2 | CCO-CYTOSOL | - | - | -